One subsystem of gapfilled_cpd00254_c0 (C-CoMP-STC/GEM-mit1002), a genome-scale metabolic model of an organism or community that the file does not name: 3 reactions and 4 genes.
The model file names no subsystems; reactions are grouped by the subsystem or pathway that their identifiers have in BiGG, VMH, KEGG or MetaCyc, so a group may be only a fragment of its pathway.

1. (R)-3-Hydroxybutanoate:NAD+ oxidoreductase, EC 1.1.1.30
   NAD + (R)-3-Hydroxybutanoate ⇌ NADH + H+ + Acetoacetate  (cytosol)
   Genes: 1395

2. succinyl-CoA:acetoacetate CoA-transferase, EC 2.8.3.5
   Succinyl-CoA + Acetoacetate ⇌ Succinate + Acetoacetyl-CoA  (cytosol)
   Genes: 1922 or 1921

3. (S)-3-hydroxy-3-methylglutaryl-CoA acetoacetate-lyase (acetyl-CoA-forming), EC 4.1.3.4
   HMG-CoA ⇌ Acetyl-CoA + Acetoacetate  (cytosol)
   Genes: 1601

Subsystem: Synthesis and degradation of ketone bodies